Lightreactions in an organism or community that the file does not name (part 34 of 70)
Subsystem of Model Exported from COBRA Toolbox (emilpaulitz/PCM), a genome-scale metabolic model of an organism or community that the file does not name. It holds 7 reactions and 125 genes.

(continued) ATTanz_1_CG10730 and ATTanz_1_CG11360 and ATTanz_1_1G15490 and ATTanz_1_1G42390 and ATTanz_1_1G59910 and ATTanz_1_1G70640 and ATTanz_1_2G14190 and ATTanz_1_2G29960 and ATTanz_1_3G30260 and ATTanz_1_4G14150 and ATTanz_1_5G66040 and AtCg00070 and AtCg00080 and AtCg00220 and AtCg00270 and AtCg00300 and AtCg00550 and AtCg00560 and AtCg00570 and AtCg00580 and AtCg00690 and AtCg00700) or (ATTanz_1_CG10040 and ATTanz_1_CG10430 and ATTanz_1_CG11150 and ATTanz_1_CG11160 and ATTanz_1_1G15490 and ATTanz_1_1G42390 and ATTanz_1_1G59910 and ATTanz_1_1G70640 and ATTanz_1_2G14190 and ATTanz_1_2G29960 and ATTanz_1_3G30260 and ATTanz_1_4G14150 and ATTanz_1_5G66040 and AtCg00070 and AtCg00080 and AtCg00220 and AtCg00270 and AtCg00300 and AtCg00550 and AtCg00560 and AtCg00570 and AtCg00580 and AtCg00690 and AtCg00700) or (ATTanz_1_CG10360 and ATTanz_1_CG10540 and ATTanz_1_CG10930 and ATTanz_1_CG10940 and ATTanz_1_1G15490 and ATTanz_1_1G42390 and ATTanz_1_1G59910 and ATTanz_1_1G70640 and ATTanz_1_2G14190 and ATTanz_1_2G29960 and ATTanz_1_3G30260 and ATTanz_1_4G14150 and ATTanz_1_5G66040 and AtCg00070 and AtCg00080 and AtCg00220 and AtCg00270 and AtCg00300 and AtCg00550 and AtCg00560 and AtCg00570 and AtCg00580 and AtCg00690 and AtCg00700) or (ATTanz_1_CG10300 and ATTanz_1_CG10500 and ATTanz_1_CG10940 and ATTanz_1_CG11030 and ATTanz_1_1G15490 and ATTanz_1_1G42390 and ATTanz_1_1G59910 and ATTanz_1_1G70640 and ATTanz_1_2G14190 and ATTanz_1_2G29960 and ATTanz_1_3G30260 and ATTanz_1_4G14150 and ATTanz_1_5G66040 and AtCg00070 and AtCg00080 and AtCg00220 and AtCg00270 and AtCg00300 and AtCg00550 and AtCg00560 and AtCg00570 and AtCg00580 and AtCg00690 and AtCg00700) or (ATTanz_1_CG10300 and ATTanz_1_CG10500 and ATTanz_1_CG10930 and ATTanz_1_CG11040 and ATTanz_1_1G15490 and ATTanz_1_1G42390 and ATTanz_1_1G59910 and ATTanz_1_1G70640 and ATTanz_1_2G14190 and ATTanz_1_2G29960 and ATTanz_1_3G30260 and ATTanz_1_4G14150 and ATTanz_1_5G66040 and AtCg00070 and AtCg00080 and AtCg00220 and AtCg00270 and AtCg00300 and AtCg00550 and AtCg00560 and AtCg00570 and AtCg00580 and AtCg00690 and AtCg00700) or (ATTanz_1_CG10190 and ATTanz_1_CG10590 and ATTanz_1_CG10730 and ATTanz_1_CG11260 and ATTanz_1_1G15490 and ATTanz_1_1G42390 and ATTanz_1_1G59910 and ATTanz_1_1G70640 and ATTanz_1_2G14190 and ATTanz_1_2G29960 and ATTanz_1_3G30260 and ATTanz_1_4G14150 and ATTanz_1_5G66040 and AtCg00070 and AtCg00080 and AtCg00220 and AtCg00270 and AtCg00300 and AtCg00550 and AtCg00560 and AtCg00570 and AtCg00580 and AtCg00690 and AtCg00700) or (ATTanz_1_CG10110 and ATTanz_1_CG10590 and ATTanz_1_CG11030 and ATTanz_1_CG11040 and ATTanz_1_1G15490 and ATTanz_1_1G42390 and ATTanz_1_1G59910 and ATTanz_1_1G70640 and ATTanz_1_2G14190 and ATTanz_1_2G29960 and ATTanz_1_3G30260 and ATTanz_1_4G14150 and ATTanz_1_5G66040 and AtCg00070 and AtCg00080 and AtCg00220 and AtCg00270 and AtCg00300 and AtCg00550 and AtCg00560 and AtCg00570 and AtCg00580 and AtCg00690 and AtCg00700) or (ATTanz_1_CG10040 and ATTanz_1_CG10540 and ATTanz_1_CG11040 and ATTanz_1_CG11150 and ATTanz_1_1G15490 and ATTanz_1_1G42390 and ATTanz_1_1G59910 and ATTanz_1_1G70640 and ATTanz_1_2G14190 and ATTanz_1_2G29960 and ATTanz_1_3G30260 and ATTanz_1_4G14150 and ATTanz_1_5G66040 and AtCg00070 and AtCg00080 and AtCg00220 and AtCg00270 and AtCg00300 and AtCg00550 and AtCg00560 and AtCg00570 and AtCg00580 and AtCg00690 and AtCg00700) or (ATTanz_1_CG10040 and ATTanz_1_CG10540 and ATTanz_1_CG11030 and ATTanz_1_CG11160 and ATTanz_1_1G15490 and ATTanz_1_1G42390 and ATTanz_1_1G59910 and ATTanz_1_1G70640 and ATTanz_1_2G14190 and ATTanz_1_2G29960 and ATTanz_1_3G30260 and ATTanz_1_4G14150 and ATTanz_1_5G66040 and AtCg00070 and AtCg00080 and AtCg00220 and AtCg00270 and AtCg00300 and AtCg00550 and AtCg00560 and AtCg00570 and AtCg00580 and AtCg00690 and AtCg00700) or (ATTanz_1_CG10040 and ATTanz_1_CG10540 and ATTanz_1_CG10940 and ATTanz_1_CG11250 and ATTanz_1_1G15490 and ATTanz_1_1G42390 and ATTanz_1_1G59910 and ATTanz_1_1G70640 and ATTanz_1_2G14190 and ATTanz_1_2G29960 and ATTanz_1_3G30260 and ATTanz_1_4G14150 and ATTanz_1_5G66040 and AtCg00070 and AtCg00080 and AtCg00220 and AtCg00270 and AtCg00300 and AtCg00550 and AtCg00560 and AtCg00570 and AtCg00580 and AtCg00690 and AtCg00700) or (ATTanz_1_CG10040 and ATTanz_1_CG10540 and ATTanz_1_CG10930 and ATTanz_1_CG11260 and ATTanz_1_1G15490 and ATTanz_1_1G42390 and ATTanz_1_1G59910 and ATTanz_1_1G70640 and ATTanz_1_2G14190 and ATTanz_1_2G29960 and ATTanz_1_3G30260 and ATTanz_1_4G14150 and ATTanz_1_5G66040 and AtCg00070 and AtCg00080 and AtCg00220 and AtCg00270 and AtCg00300 and AtCg00550 and AtCg00560 and AtCg00570 and AtCg00580 and AtCg00690 and AtCg00700) or (ATTanz_1_CG10040 and ATTanz_1_CG10540 and ATTanz_1_CG10730 and ATTanz_1_CG11460 and ATTanz_1_1G15490 and ATTanz_1_1G42390 and ATTanz_1_1G59910 and ATTanz_1_1G70640 and ATTanz_1_2G14190 and ATTanz_1_2G29960 and ATTanz_1_3G30260 and ATTanz_1_4G14150 and ATTanz_1_5G66040 and AtCg00070 and AtCg00080 and AtCg00220 and AtCg00270 and AtCg00300 and AtCg00550 and AtCg00560 and AtCg00570 and AtCg00580 and AtCg00690 and AtCg00700) or (ATTanz_1_CG10040 and ATTanz_1_CG10430 and ATTanz_1_CG10730 and ATTanz_1_CG11570 and ATTanz_1_1G15490 and ATTanz_1_1G42390 and ATTanz_1_1G59910 and ATTanz_1_1G70640 and ATTanz_1_2G14190 and ATTanz_1_2G29960 and ATTanz_1_3G30260 and ATTanz_1_4G14150 and ATTanz_1_5G66040 and AtCg00070 and AtCg00080 and AtCg00220 and AtCg00270 and AtCg00300 and AtCg00550 and AtCg00560 and AtCg00570 and AtCg00580 and AtCg00690 and AtCg00700) or (ATTanz_1_CG10360 and ATTanz_1_CG10430 and ATTanz_1_CG10940 and ATTanz_1_CG11030 and ATTanz_1_1G15490 and ATTanz_1_1G42390 and ATTanz_1_1G59910 and ATTanz_1_1G70640 and ATTanz_1_2G14190 and ATTanz_1_2G29960 and ATTanz_1_3G30260 and ATTanz_1_4G14150 and ATTanz_1_5G66040 and AtCg00070 and AtCg00080 and AtCg00220 and AtCg00270 and AtCg00300 and AtCg00550 and AtCg00560 and AtCg00570 and AtCg00580 and AtCg00690 and AtCg00700) or (ATTanz_1_CG10360 and ATTanz_1_CG10430 and ATTanz_1_CG10930 and ATTanz_1_CG11040 and ATTanz_1_1G15490 and ATTanz_1_1G42390 and ATTanz_1_1G59910 and ATTanz_1_1G70640 and ATTanz_1_2G14190 and ATTanz_1_2G29960 and ATTanz_1_3G30260 and ATTanz_1_4G14150 and ATTanz_1_5G66040 and AtCg00070 and AtCg00080 and AtCg00220 and AtCg00270 and AtCg00300 and AtCg00550 and AtCg00560 and AtCg00570 and AtCg00580 and AtCg00690 and AtCg00700) or (ATTanz_1_CG10300 and ATTanz_1_CG10590 and ATTanz_1_CG10930 and ATTanz_1_CG10940 and ATTanz_1_1G15490 and ATTanz_1_1G42390 and ATTanz_1_1G59910 and ATTanz_1_1G70640 and ATTanz_1_2G14190 and ATTanz_1_2G29960 and ATTanz_1_3G30260 and ATTanz_1_4G14150 and ATTanz_1_5G66040 and AtCg00070 and AtCg00080 and AtCg00220 and AtCg00270 and AtCg00300 and AtCg00550 and AtCg00560 and AtCg00570 and AtCg00580 and AtCg00690 and AtCg00700) or (ATTanz_1_CG10190 and ATTanz_1_CG10500 and ATTanz_1_CG11030 and ATTanz_1_CG11040 and ATTanz_1_1G15490 and ATTanz_1_1G42390 and ATTanz_1_1G59910 and ATTanz_1_1G70640 and ATTanz_1_2G14190 and ATTanz_1_2G29960 and ATTanz_1_3G30260 and ATTanz_1_4G14150 and ATTanz_1_5G66040 and AtCg00070 and AtCg00080 and AtCg00220 and AtCg00270 and AtCg00300 and AtCg00550 and AtCg00560 and AtCg00570 and AtCg00580 and AtCg00690 and AtCg00700) or (ATTanz_1_CG10040 and ATTanz_1_CG10430 and ATTanz_1_CG11040 and ATTanz_1_CG11250 and ATTanz_1_1G15490 and ATTanz_1_1G42390 and ATTanz_1_1G59910 and ATTanz_1_1G70640 and ATTanz_1_2G14190 and ATTanz_1_2G29960 and ATTanz_1_3G30260 and ATTanz_1_4G14150 and ATTanz_1_5G66040 and AtCg00070 and AtCg00080 and AtCg00220 and AtCg00270 and AtCg00300 and AtCg00550 and AtCg00560 and AtCg00570 and AtCg00580 and AtCg00690 and AtCg00700) or (ATTanz_1_CG10040 and ATTanz_1_CG10430 and ATTanz_1_CG11030 and ATTanz_1_CG11260 and ATTanz_1_1G15490 and ATTanz_1_1G42390 and ATTanz_1_1G59910 and ATTanz_1_1G70640 and ATTanz_1_2G14190 and ATTanz_1_2G29960 and ATTanz_1_3G30260 and ATTanz_1_4G14150 and ATTanz_1_5G66040 and AtCg00070 and AtCg00080 and AtCg00220 and AtCg00270 and AtCg00300 and AtCg00550 and AtCg00560 and AtCg00570 and AtCg00580 and AtCg00690 and AtCg00700) or (ATTanz_1_CG10040 and ATTanz_1_CG10430 and ATTanz_1_CG10940 and ATTanz_1_CG11350 and ATTanz_1_1G15490 and ATTanz_1_1G42390 and ATTanz_1_1G59910 and ATTanz_1_1G70640 and ATTanz_1_2G14190 and ATTanz_1_2G29960 and ATTanz_1_3G30260 and ATTanz_1_4G14150 and ATTanz_1_5G66040 and AtCg00070 and AtCg00080 and AtCg00220 and AtCg00270 and AtCg00300 and AtCg00550 and AtCg00560 and AtCg00570 and AtCg00580 and AtCg00690 and AtCg00700) or (ATTanz_1_CG10040 and ATTanz_1_CG10430 and ATTanz_1_CG10930 and ATTanz_1_CG11360 and ATTanz_1_1G15490 and ATTanz_1_1G42390 and ATTanz_1_1G59910 and ATTanz_1_1G70640 and ATTanz_1_2G14190 and ATTanz_1_2G29960 and ATTanz_1_3G30260 and ATTanz_1_4G14150 and ATTanz_1_5G66040 and AtCg00070 and AtCg00080 and AtCg00220 and AtCg00270 and AtCg00300 and AtCg00550 and AtCg00560 and AtCg00570 and AtCg00580 and AtCg00690 and AtCg00700) or (ATTanz_1_CG10360 and ATTanz_1_CG10500 and ATTanz_1_CG10730 and ATTanz_1_CG11160 and ATTanz_1_1G15490 and ATTanz_1_1G42390 and ATTanz_1_1G59910 and ATTanz_1_1G70640 and ATTanz_1_2G14190 and ATTanz_1_2G29960 and ATTanz_1_3G30260 and ATTanz_1_4G14150 and ATTanz_1_5G66040 and AtCg00070 and AtCg00080 and AtCg00220 and AtCg00270 and AtCg00300 and AtCg00550 and AtCg00560 and AtCg00570 and AtCg00580 and AtCg00690 and AtCg00700) or (ATTanz_1_CG10190 and ATTanz_1_CG10590 and ATTanz_1_CG10940 and ATTanz_1_CG11030 and ATTanz_1_1G15490 and ATTanz_1_1G42390 and ATTanz_1_1G59910 and ATTanz_1_1G70640 and ATTanz_1_2G14190 and ATTanz_1_2G29960 and ATTanz_1_3G30260 and ATTanz_1_4G14150 and ATTanz_1_5G66040 and AtCg00070 and AtCg00080 and AtCg00220 and AtCg00270 and AtCg00300 and AtCg00550 and AtCg00560 and AtCg00570 and AtCg00580 and AtCg00690 and AtCg00700) or (ATTanz_1_CG10190 and ATTanz_1_CG10590 and ATTanz_1_CG10930 and ATTanz_1_CG11040 and ATTanz_1_1G15490 and ATTanz_1_1G42390 and ATTanz_1_1G59910 and ATTanz_1_1G70640 and ATTanz_1_2G14190 and ATTanz_1_2G29960 and ATTanz_1_3G30260 and ATTanz_1_4G14150 and ATTanz_1_5G66040 and AtCg00070 and AtCg00080 and AtCg00220 and AtCg00270 and AtCg00300 and AtCg00550 and AtCg00560 and AtCg00570 and AtCg00580 and AtCg00690 and AtCg00700) or (ATTanz_1_CG10110 and ATTanz_1_CG10540 and ATTanz_1_CG10940 and ATTanz_1_CG11150 and ATTanz_1_1G15490 and ATTanz_1_1G42390 and ATTanz_1_1G59910 and ATTanz_1_1G70640 and ATTanz_1_2G14190 and ATTanz_1_2G29960 and ATTanz_1_3G30260 and ATTanz_1_4G14150 and ATTanz_1_5G66040 and AtCg00070 and AtCg00080 and AtCg00220 and AtCg00270 and AtCg00300 and AtCg00550 and AtCg00560 and AtCg00570 and AtCg00580 and AtCg00690 and AtCg00700) or (ATTanz_1_CG10110 and ATTanz_1_CG10540 and ATTanz_1_CG10930 and ATTanz_1_CG11160 and ATTanz_1_1G15490 and ATTanz_1_1G42390 and ATTanz_1_1G59910 and ATTanz_1_1G70640 and ATTanz_1_2G14190 and ATTanz_1_2G29960 and ATTanz_1_3G30260 and ATTanz_1_4G14150 and ATTanz_1_5G66040 and AtCg00070 and AtCg00080 and AtCg00220 and AtCg00270 and AtCg00300 and AtCg00550 and AtCg00560 and AtCg00570 and AtCg00580 and AtCg00690 and AtCg00700) or (ATTanz_1_CG10110 and ATTanz_1_CG10540 and ATTanz_1_CG10730 and ATTanz_1_CG11360 and ATTanz_1_1G15490 and ATTanz_1_1G42390 and ATTanz_1_1G59910 and ATTanz_1_1G70640 and ATTanz_1_2G14190 and ATTanz_1_2G29960 and ATTanz_1_3G30260 and ATTanz_1_4G14150 and ATTanz_1_5G66040 and AtCg00070 and AtCg00080 and AtCg00220 and AtCg00270 and AtCg00300 and AtCg00550 and AtCg00560 and AtCg00570 and AtCg00580 and AtCg00690 and AtCg00700) or (ATTanz_1_CG10360 and ATTanz_1_CG10500 and ATTanz_1_CG10930 and ATTanz_1_CG10940 and ATTanz_1_1G15490 and ATTanz_1_1G42390 and ATTanz_1_1G59910 and ATTanz_1_1G70640 and ATTanz_1_2G14190 and ATTanz_1_2G29960 and ATTanz_1_3G30260 and ATTanz_1_4G14150 and ATTanz_1_5G66040 and AtCg00070 and AtCg00080 and AtCg00220 and AtCg00270 and AtCg00300 and AtCg00550 and AtCg00560 and AtCg00570 and AtCg00580 and AtCg00690 and AtCg00700) or (ATTanz_1_CG10300 and ATTanz_1_CG10540 and ATTanz_1_CG10730 and ATTanz_1_CG11160 and ATTanz_1_1G15490 and ATTanz_1_1G42390 and ATTanz_1_1G59910 and ATTanz_1_1G70640 and ATTanz_1_2G14190 and ATTanz_1_2G29960 and ATTanz_1_3G30260 and ATTanz_1_4G14150 and ATTanz_1_5G66040 and AtCg00070 and AtCg00080 and AtCg00220 and AtCg00270 and AtCg00300 and AtCg00550 and AtCg00560 and AtCg00570 and AtCg00580 and AtCg00690 and AtCg00700) or (ATTanz_1_CG10110 and ATTanz_1_CG10430 and ATTanz_1_CG11040 and ATTanz_1_CG11150 and ATTanz_1_1G15490 and ATTanz_1_1G42390 and ATTanz_1_1G59910 and ATTanz_1_1G70640 and ATTanz_1_2G14190 and ATTanz_1_2G29960 and ATTanz_1_3G30260 and ATTanz_1_4G14150 and ATTanz_1_5G66040 and AtCg00070 and AtCg00080 and AtCg00220 and AtCg00270 and AtCg00300 and AtCg00550 and AtCg00560 and AtCg00570 and AtCg00580 and AtCg00690 and AtCg00700) or (ATTanz_1_CG10110 and ATTanz_1_CG10430 and ATTanz_1_CG11030 and ATTanz_1_CG11160 and ATTanz_1_1G15490 and ATTanz_1_1G42390 and ATTanz_1_1G59910 and ATTanz_1_1G70640 and ATTanz_1_2G14190 and ATTanz_1_2G29960 and ATTanz_1_3G30260 and ATTanz_1_4G14150 and ATTanz_1_5G66040 and AtCg00070 and AtCg00080 and AtCg00220 and AtCg00270 and AtCg00300 and AtCg00550 and AtCg00560 and AtCg00570 and AtCg00580 and AtCg00690 and AtCg00700) or (ATTanz_1_CG10110 and ATTanz_1_CG10430 and ATTanz_1_CG10940 and ATTanz_1_CG11250 and ATTanz_1_1G15490 and ATTanz_1_1G42390 and ATTanz_1_1G59910 and ATTanz_1_1G70640 and ATTanz_1_2G14190 and ATTanz_1_2G29960 and ATTanz_1_3G30260 and ATTanz_1_4G14150 and ATTanz_1_5G66040 and AtCg00070 and AtCg00080 and AtCg00220 and AtCg00270 and AtCg00300 and AtCg00550 and AtCg00560 and AtCg00570 and AtCg00580 and AtCg00690 and AtCg00700) or (ATTanz_1_CG10110 and ATTanz_1_CG10430 and ATTanz_1_CG10930 and ATTanz_1_CG11260 and ATTanz_1_1G15490 and ATTanz_1_1G42390 and ATTanz_1_1G59910 and ATTanz_1_1G70640 and ATTanz_1_2G14190 and ATTanz_1_2G29960 and ATTanz_1_3G30260 and ATTanz_1_4G14150 and ATTanz_1_5G66040 and AtCg00070 and AtCg00080 and AtCg00220 and AtCg00270 and AtCg00300 and AtCg00550 and AtCg00560 and AtCg00570 and AtCg00580 and AtCg00690 and AtCg00700) or (ATTanz_1_CG10110 and ATTanz_1_CG10430 and ATTanz_1_CG10730 and ATTanz_1_CG11460 and ATTanz_1_1G15490 and ATTanz_1_1G42390 and ATTanz_1_1G59910 and ATTanz_1_1G70640 and ATTanz_1_2G14190 and ATTanz_1_2G29960 and ATTanz_1_3G30260 and ATTanz_1_4G14150 and ATTanz_1_5G66040 and AtCg00070 and AtCg00080 and AtCg00220 and AtCg00270 and AtCg00300 and AtCg00550 and AtCg00560 and AtCg00570 and AtCg00580 and AtCg00690 and AtCg00700) or (ATTanz_1_CG10040 and ATTanz_1_CG10500 and ATTanz_1_CG11040 and ATTanz_1_CG11150 and ATTanz_1_1G15490 and ATTanz_1_1G42390 and ATTanz_1_1G59910 and ATTanz_1_1G70640 and ATTanz_1_2G14190 and ATTanz_1_2G29960 and ATTanz_1_3G30260 and ATTanz_1_4G14150 and ATTanz_1_5G66040 and AtCg00070 and AtCg00080 and AtCg00220 and AtCg00270 and AtCg00300 and AtCg00550 and AtCg00560 and AtCg00570 and AtCg00580 and AtCg00690 and AtCg00700) or (ATTanz_1_CG10040 and ATTanz_1_CG10500 and ATTanz_1_CG11030 and ATTanz_1_CG11160 and ATTanz_1_1G15490 and ATTanz_1_1G42390 and ATTanz_1_1G59910 and ATTanz_1_1G70640 and ATTanz_1_2G14190 and ATTanz_1_2G29960 and ATTanz_1_3G30260 and ATTanz_1_4G14150 and ATTanz_1_5G66040 and AtCg00070 and AtCg00080 and AtCg00220 and AtCg00270 and AtCg00300 and AtCg00550 and AtCg00560 and AtCg00570 and AtCg00580 and AtCg00690 and AtCg00700) or (ATTanz_1_CG10040 and ATTanz_1_CG10500 and ATTanz_1_CG10940 and ATTanz_1_CG11250 and ATTanz_1_1G15490 and ATTanz_1_1G42390 and ATTanz_1_1G59910 and ATTanz_1_1G70640 and ATTanz_1_2G14190 and ATTanz_1_2G29960 and ATTanz_1_3G30260 and ATTanz_1_4G14150 and ATTanz_1_5G66040 and AtCg00070 and AtCg00080 and AtCg00220 and AtCg00270 and AtCg00300 and AtCg00550 and AtCg00560 and AtCg00570 and AtCg00580 and AtCg00690 and AtCg00700) or (ATTanz_1_CG10040 and ATTanz_1_CG10500 and ATTanz_1_CG10930 and ATTanz_1_CG11260 and ATTanz_1_1G15490 and ATTanz_1_1G42390 and ATTanz_1_1G59910 and ATTanz_1_1G70640 and ATTanz_1_2G14190 and ATTanz_1_2G29960 and ATTanz_1_3G30260 and ATTanz_1_4G14150 and ATTanz_1_5G66040 and AtCg00070 and AtCg00080 and AtCg00220 and AtCg00270 and AtCg00300 and AtCg00550 and AtCg00560 and AtCg00570 and AtCg00580 and AtCg00690 and AtCg00700) or (ATTanz_1_CG10040 and ATTanz_1_CG10500 and ATTanz_1_CG10730 and ATTanz_1_CG11460 and ATTanz_1_1G15490 and ATTanz_1_1G42390 and ATTanz_1_1G59910 and ATTanz_1_1G70640 and ATTanz_1_2G14190 and ATTanz_1_2G29960 and ATTanz_1_3G30260 and ATTanz_1_4G14150 and ATTanz_1_5G66040 and AtCg00070 and AtCg00080 and AtCg00220 and AtCg00270 and AtCg00300 and AtCg00550 and AtCg00560 and AtCg00570 and AtCg00580 and AtCg00690 and AtCg00700) or (ATTanz_1_CG10360 and ATTanz_1_CG10590 and ATTanz_1_CG10730 and ATTanz_1_CG11040 and ATTanz_1_1G15490 and ATTanz_1_1G42390 and ATTanz_1_1G59910 and ATTanz_1_1G70640 and ATTanz_1_2G14190 and ATTanz_1_2G29960 and ATTanz_1_3G30260 and ATTanz_1_4G14150 and ATTanz_1_5G66040 and AtCg00070 and AtCg00080 and AtCg00220 and AtCg00270 and AtCg00300 and AtCg00550 and AtCg00560 and AtCg00570 and AtCg00580 and AtCg00690 and AtCg00700) or (ATTanz_1_CG10300 and ATTanz_1_CG10430 and ATTanz_1_CG10730 and ATTanz_1_CG11260 and ATTanz_1_1G15490 and ATTanz_1_1G42390 and ATTanz_1_1G59910 and ATTanz_1_1G70640 and ATTanz_1_2G14190 and ATTanz_1_2G29960 and ATTanz_1_3G30260 and ATTanz_1_4G14150 and ATTanz_1_5G66040 and AtCg00070 and AtCg00080 and AtCg00220 and AtCg00270 and AtCg00300 and AtCg00550 and AtCg00560 and AtCg00570 and AtCg00580 and AtCg00690 and AtCg00700) or (ATTanz_1_CG10190 and ATTanz_1_CG10540 and ATTanz_1_CG10730 and ATTanz_1_CG11260 and ATTanz_1_1G15490 and ATTanz_1_1G42390 and ATTanz_1_1G59910 and ATTanz_1_1G70640 and ATTanz_1_2G14190 and ATTanz_1_2G29960 and ATTanz_1_3G30260 and ATTanz_1_4G14150 and ATTanz_1_5G66040 and AtCg00070 and AtCg00080 and AtCg00220 and AtCg00270 and AtCg00300 and AtCg00550 and AtCg00560 and AtCg00570 and AtCg00580 and AtCg00690 and AtCg00700) or (ATTanz_1_CG10110 and ATTanz_1_CG10540 and ATTanz_1_CG11030 and ATTanz_1_CG11040 and ATTanz_1_1G15490 and ATTanz_1_1G42390 and ATTanz_1_1G59910 and ATTanz_1_1G70640 and ATTanz_1_2G14190 and ATTanz_1_2G29960 and ATTanz_1_3G30260 and ATTanz_1_4G14150 and ATTanz_1_5G66040 and AtCg00070 and AtCg00080 and AtCg00220 and AtCg00270 and AtCg00300 and AtCg00550 and AtCg00560 and AtCg00570 and AtCg00580 and AtCg00690 and AtCg00700) or (ATTanz_1_CG10040 and ATTanz_1_CG10590 and ATTanz_1_CG10940 and ATTanz_1_CG11150 and ATTanz_1_1G15490 and ATTanz_1_1G42390 and ATTanz_1_1G59910 and ATTanz_1_1G70640 and ATTanz_1_2G14190 and ATTanz_1_2G29960 and ATTanz_1_3G30260 and ATTanz_1_4G14150 and ATTanz_1_5G66040 and AtCg00070 and AtCg00080 and AtCg00220 and AtCg00270 and AtCg00300 and AtCg00550 and AtCg00560 and AtCg00570 and AtCg00580 and AtCg00690 and AtCg00700) or (ATTanz_1_CG10040 and ATTanz_1_CG10590 and ATTanz_1_CG10930 and ATTanz_1_CG11160 and ATTanz_1_1G15490 and ATTanz_1_1G42390 and ATTanz_1_1G59910 and ATTanz_1_1G70640 and ATTanz_1_2G14190 and ATTanz_1_2G29960 and ATTanz_1_3G30260 and ATTanz_1_4G14150 and ATTanz_1_5G66040 and AtCg00070 and AtCg00080 and AtCg00220 and AtCg00270 and AtCg00300 and AtCg00550 and AtCg00560 and AtCg00570 and AtCg00580 and AtCg00690 and AtCg00700) or (ATTanz_1_CG10040 and ATTanz_1_CG10590 and ATTanz_1_CG10730 and ATTanz_1_CG11360 and ATTanz_1_1G15490 and ATTanz_1_1G42390 and ATTanz_1_1G59910 and ATTanz_1_1G70640 and ATTanz_1_2G14190 and ATTanz_1_2G29960 and ATTanz_1_3G30260 and ATTanz_1_4G14150 and ATTanz_1_5G66040 and AtCg00070 and AtCg00080 and AtCg00220 and AtCg00270 and AtCg00300 and AtCg00550 and AtCg00560 and AtCg00570 and AtCg00580 and AtCg00690 and AtCg00700) or (ATTanz_1_CG10300 and ATTanz_1_CG10540 and ATTanz_1_CG10930 and ATTanz_1_CG10940 and ATTanz_1_1G15490 and ATTanz_1_1G42390 and ATTanz_1_1G59910 and ATTanz_1_1G70640 and ATTanz_1_2G14190 and ATTanz_1_2G29960 and ATTanz_1_3G30260 and ATTanz_1_4G14150 and ATTanz_1_5G66040 and AtCg00070 and AtCg00080 and AtCg00220 and AtCg00270 and AtCg00300 and AtCg00550 and AtCg00560 and AtCg00570 and AtCg00580 and AtCg00690 and AtCg00700) or (ATTanz_1_CG10190 and ATTanz_1_CG10430 and ATTanz_1_CG10940 and ATTanz_1_CG11150 and ATTanz_1_1G15490 and ATTanz_1_1G42390 and ATTanz_1_1G59910 and ATTanz_1_1G70640 and ATTanz_1_2G14190 and ATTanz_1_2G29960 and ATTanz_1_3G30260 and ATTanz_1_4G14150 and ATTanz_1_5G66040 and AtCg00070 and AtCg00080 and AtCg00220 and AtCg00270 and AtCg00300 and AtCg00550 and AtCg00560 and AtCg00570 and AtCg00580 and AtCg00690 and AtCg00700) or (ATTanz_1_CG10190 and ATTanz_1_CG10430 and ATTanz_1_CG10930 and ATTanz_1_CG11160 and ATTanz_1_1G15490 and ATTanz_1_1G42390 and ATTanz_1_1G59910 and ATTanz_1_1G70640 and ATTanz_1_2G14190 and ATTanz_1_2G29960 and ATTanz_1_3G30260 and ATTanz_1_4G14150 and ATTanz_1_5G66040 and AtCg00070 and AtCg00080 and AtCg00220 and AtCg00270 and AtCg00300 and AtCg00550 and AtCg00560 and AtCg00570 and AtCg00580 and AtCg00690 and AtCg00700) or (ATTanz_1_CG10190 and ATTanz_1_CG10430 and ATTanz_1_CG10730 and ATTanz_1_CG11360 and ATTanz_1_1G15490 and ATTanz_1_1G42390 and ATTanz_1_1G59910 and ATTanz_1_1G70640 and ATTanz_1_2G14190 and ATTanz_1_2G29960 and ATTanz_1_3G30260 and ATTanz_1_4G14150 and ATTanz_1_5G66040 and AtCg00070 and AtCg00080 and AtCg00220 and AtCg00270 and AtCg00300 and AtCg00550 and AtCg00560 and AtCg00570 and AtCg00580 and AtCg00690 and AtCg00700) or (ATTanz_1_CG10300 and ATTanz_1_CG10430 and ATTanz_1_CG10940 and ATTanz_1_CG11030 and ATTanz_1_1G15490 and ATTanz_1_1G42390 and ATTanz_1_1G59910 and ATTanz_1_1G70640 and ATTanz_1_2G14190 and ATTanz_1_2G29960 and ATTanz_1_3G30260 and ATTanz_1_4G14150 and ATTanz_1_5G66040 and AtCg00070 and AtCg00080 and AtCg00220 and AtCg00270 and AtCg00300 and AtCg00550 and AtCg00560 and AtCg00570 and AtCg00580 and AtCg00690 and AtCg00700) or (ATTanz_1_CG10300 and ATTanz_1_CG10430 and ATTanz_1_CG10930 and ATTanz_1_CG11040 and ATTanz_1_1G15490 and ATTanz_1_1G42390 and ATTanz_1_1G59910 and ATTanz_1_1G70640 and ATTanz_1_2G14190 and ATTanz_1_2G29960 and ATTanz_1_3G30260 and ATTanz_1_4G14150 and ATTanz_1_5G66040 and AtCg00070 and AtCg00080 and AtCg00220 and AtCg00270 and AtCg00300 and AtCg00550 and AtCg00560 and AtCg00570 and AtCg00580 and AtCg00690 and AtCg00700) or (ATTanz_1_CG10190 and ATTanz_1_CG10540 and ATTanz_1_CG10940 and ATTanz_1_CG11030 and ATTanz_1_1G15490 and ATTanz_1_1G42390 and ATTanz_1_1G59910 and ATTanz_1_1G70640 and ATTanz_1_2G14190 and ATTanz_1_2G29960 and ATTanz_1_3G30260 and ATTanz_1_4G14150 and ATTanz_1_5G66040 and AtCg00070 and AtCg00080 and AtCg00220 and AtCg00270 and AtCg00300 and AtCg00550 and AtCg00560 and AtCg00570 and AtCg00580 and AtCg00690 and AtCg00700) or (ATTanz_1_CG10190 and ATTanz_1_CG10540 and ATTanz_1_CG10930 and ATTanz_1_CG11040 and ATTanz_1_1G15490 and ATTanz_1_1G42390 and ATTanz_1_1G59910 and ATTanz_1_1G70640 and ATTanz_1_2G14190 and ATTanz_1_2G29960 and ATTanz_1_3G30260 and ATTanz_1_4G14150 and ATTanz_1_5G66040 and AtCg00070 and AtCg00080 and AtCg00220 and AtCg00270 and AtCg00300 and AtCg00550 and AtCg00560 and AtCg00570 and AtCg00580 and AtCg00690 and AtCg00700) or (ATTanz_1_CG10110 and ATTanz_1_CG10500 and ATTanz_1_CG10940 and ATTanz_1_CG11150 and ATTanz_1_1G15490 and ATTanz_1_1G42390 and ATTanz_1_1G59910 and ATTanz_1_1G70640 and ATTanz_1_2G14190 and ATTanz_1_2G29960 and ATTanz_1_3G30260 and ATTanz_1_4G14150 and ATTanz_1_5G66040 and AtCg00070 and AtCg00080 and AtCg00220 and AtCg00270 and AtCg00300 and AtCg00550 and AtCg00560 and AtCg00570 and AtCg00580 and AtCg00690 and AtCg00700) or (ATTanz_1_CG10110 and ATTanz_1_CG10500 and ATTanz_1_CG10930 and ATTanz_1_CG11160 and ATTanz_1_1G15490 and ATTanz_1_1G42390 and ATTanz_1_1G59910 and ATTanz_1_1G70640 and ATTanz_1_2G14190 and ATTanz_1_2G29960 and ATTanz_1_3G30260 and ATTanz_1_4G14150 and ATTanz_1_5G66040 and AtCg00070 and AtCg00080 and AtCg00220 and AtCg00270 and AtCg00300 and AtCg00550 and AtCg00560 and AtCg00570 and AtCg00580 and AtCg00690 and AtCg00700) or (ATTanz_1_CG10110 and ATTanz_1_CG10500 and ATTanz_1_CG10730 and ATTanz_1_CG11360 and ATTanz_1_1G15490 and ATTanz_1_1G42390 and ATTanz_1_1G59910 and ATTanz_1_1G70640 and ATTanz_1_2G14190 and ATTanz_1_2G29960 and ATTanz_1_3G30260 and ATTanz_1_4G14150 and ATTanz_1_5G66040 and AtCg00070 and AtCg00080 and AtCg00220 and AtCg00270 and AtCg00300 and AtCg00550 and AtCg00560 and AtCg00570 and AtCg00580 and AtCg00690 and AtCg00700) or (ATTanz_1_CG10040 and ATTanz_1_CG10590 and ATTanz_1_CG11030 and ATTanz_1_CG11040 and ATTanz_1_1G15490 and ATTanz_1_1G42390 and ATTanz_1_1G59910 and ATTanz_1_1G70640 and ATTanz_1_2G14190 and ATTanz_1_2G29960 and ATTanz_1_3G30260 and ATTanz_1_4G14150 and ATTanz_1_5G66040 and AtCg00070 and AtCg00080 and AtCg00220 and AtCg00270 and AtCg00300 and AtCg00550 and AtCg00560 and AtCg00570 and AtCg00580 and AtCg00690 and AtCg00700) or (ATTanz_1_CG10300 and ATTanz_1_CG10500 and ATTanz_1_CG10730 and ATTanz_1_CG11160 and ATTanz_1_1G15490 and ATTanz_1_1G42390 and ATTanz_1_1G59910 and ATTanz_1_1G70640 and ATTanz_1_2G14190 and ATTanz_1_2G29960 and ATTanz_1_3G30260 and ATTanz_1_4G14150 and ATTanz_1_5G66040 and AtCg00070 and AtCg00080 and AtCg00220 and AtCg00270 and AtCg00300 and AtCg00550 and AtCg00560 and AtCg00570 and AtCg00580 and AtCg00690 and AtCg00700) or (ATTanz_1_CG10190 and ATTanz_1_CG10430 and ATTanz_1_CG11030 and ATTanz_1_CG11040 and ATTanz_1_1G15490 and ATTanz_1_1G42390 and ATTanz_1_1G59910 and ATTanz_1_1G70640 and ATTanz_1_2G14190 and ATTanz_1_2G29960 and ATTanz_1_3G30260 and ATTanz_1_4G14150 and ATTanz_1_5G66040 and AtCg00070 and AtCg00080 and AtCg00220 and AtCg00270 and AtCg00300 and AtCg00550 and AtCg00560 and AtCg00570 and AtCg00580 and AtCg00690 and AtCg00700) or (ATTanz_1_CG10110 and ATTanz_1_CG10590 and ATTanz_1_CG10730 and ATTanz_1_CG11260 and ATTanz_1_1G15490 and ATTanz_1_1G42390 and ATTanz_1_1G59910 and ATTanz_1_1G70640 and ATTanz_1_2G14190 and ATTanz_1_2G29960 and ATTanz_1_3G30260 and ATTanz_1_4G14150 and ATTanz_1_5G66040 and AtCg00070 and AtCg00080 and AtCg00220 and AtCg00270 and AtCg00300 and AtCg00550 and AtCg00560 and AtCg00570 and AtCg00580 and AtCg00690 and AtCg00700) or (ATTanz_1_CG10360 and ATTanz_1_CG10430 and ATTanz_1_CG10730 and ATTanz_1_CG11160 and ATTanz_1_1G15490 and ATTanz_1_1G42390 and ATTanz_1_1G59910 and ATTanz_1_1G70640 and ATTanz_1_2G14190 and ATTanz_1_2G29960 and ATTanz_1_3G30260 and ATTanz_1_4G14150 and ATTanz_1_5G66040 and AtCg00070 and AtCg00080 and AtCg00220 and AtCg00270 and AtCg00300 and AtCg00550 and AtCg00560 and AtCg00570 and AtCg00580 and AtCg00690 and AtCg00700) or (ATTanz_1_CG10190 and ATTanz_1_CG10500 and ATTanz_1_CG10730 and ATTanz_1_CG11260 and ATTanz_1_1G15490 and ATTanz_1_1G42390 and ATTanz_1_1G59910 and ATTanz_1_1G70640 and ATTanz_1_2G14190 and ATTanz_1_2G29960 and ATTanz_1_3G30260 and ATTanz_1_4G14150 and ATTanz_1_5G66040 and AtCg00070 and AtCg00080 and AtCg00220 and AtCg00270 and AtCg00300 and AtCg00550 and AtCg00560 and AtCg00570 and AtCg00580 and AtCg00690 and AtCg00700) or (ATTanz_1_CG10110 and ATTanz_1_CG10500 and ATTanz_1_CG11030 and ATTanz_1_CG11040 and ATTanz_1_1G15490 and ATTanz_1_1G42390 and ATTanz_1_1G59910 and ATTanz_1_1G70640 and ATTanz_1_2G14190 and ATTanz_1_2G29960 and ATTanz_1_3G30260 and ATTanz_1_4G14150 and ATTanz_1_5G66040 and AtCg00070 and AtCg00080 and AtCg00220 and AtCg00270 and AtCg00300 and AtCg00550 and AtCg00560 and AtCg00570 and AtCg00580 and AtCg00690 and AtCg00700) or (ATTanz_1_CG10360 and ATTanz_1_CG10540 and ATTanz_1_CG10730 and ATTanz_1_CG11040 and ATTanz_1_1G15490 and ATTanz_1_1G42390 and ATTanz_1_1G59910 and ATTanz_1_1G70640 and ATTanz_1_2G14190 and ATTanz_1_2G29960 and ATTanz_1_3G30260 and ATTanz_1_4G14150 and ATTanz_1_5G66040 and AtCg00070 and AtCg00080 and AtCg00220 and AtCg00270 and AtCg00300 and AtCg00550 and AtCg00560 and AtCg00570 and AtCg00580 and AtCg00690 and AtCg00700) or (ATTanz_1_CG10300 and ATTanz_1_CG10500 and ATTanz_1_CG10930 and ATTanz_1_CG10940 and ATTanz_1_1G15490 and ATTanz_1_1G42390 and ATTanz_1_1G59910 and ATTanz_1_1G70640 and ATTanz_1_2G14190 and ATTanz_1_2G29960 and ATTanz_1_3G30260 and ATTanz_1_4G14150 and ATTanz_1_5G66040 and AtCg00070 and AtCg00080 and AtCg00220 and AtCg00270 and AtCg00300 and AtCg00550 and AtCg00560 and AtCg00570 and AtCg00580 and AtCg00690 and AtCg00700) or (ATTanz_1_CG10190 and ATTanz_1_CG10590 and ATTanz_1_CG10730 and ATTanz_1_CG11160 and ATTanz_1_1G15490 and ATTanz_1_1G42390 and ATTanz_1_1G59910 and ATTanz_1_1G70640 and ATTanz_1_2G14190 and ATTanz_1_2G29960 and ATTanz_1_3G30260 and ATTanz_1_4G14150 and ATTanz_1_5G66040 and AtCg00070 and AtCg00080 and AtCg00220 and AtCg00270 and AtCg00300 and AtCg00550 and AtCg00560 and AtCg00570 and AtCg00580 and AtCg00690 and AtCg00700) or (ATTanz_1_CG10110 and ATTanz_1_CG10590 and ATTanz_1_CG10940 and ATTanz_1_CG11030 and ATTanz_1_1G15490 and ATTanz_1_1G42390 and ATTanz_1_1G59910 and ATTanz_1_1G70640 and ATTanz_1_2G14190 and ATTanz_1_2G29960 and ATTanz_1_3G30260 and ATTanz_1_4G14150 and ATTanz_1_5G66040 and AtCg00070 and AtCg00080 and AtCg00220 and AtCg00270 and AtCg00300 and AtCg00550 and AtCg00560 and AtCg00570 and AtCg00580 and AtCg00690 and AtCg00700) or (ATTanz_1_CG10110 and ATTanz_1_CG10590 and ATTanz_1_CG10930 and ATTanz_1_CG11040 and ATTanz_1_1G15490 and ATTanz_1_1G42390 and ATTanz_1_1G59910 and ATTanz_1_1G70640 and ATTanz_1_2G14190 and ATTanz_1_2G29960 and ATTanz_1_3G30260 and ATTanz_1_4G14150 and ATTanz_1_5G66040 and AtCg00070 and AtCg00080 and AtCg00220 and AtCg00270 and AtCg00300 and AtCg00550 and AtCg00560 and AtCg00570 and AtCg00580 and AtCg00690 and AtCg00700) or (ATTanz_1_CG10040 and ATTanz_1_CG10540 and ATTanz_1_CG10940 and ATTanz_1_CG11150 and ATTanz_1_1G15490 and ATTanz_1_1G42390 and ATTanz_1_1G59910 and ATTanz_1_1G70640 and ATTanz_1_2G14190 and ATTanz_1_2G29960 and ATTanz_1_3G30260 and ATTanz_1_4G14150 and ATTanz_1_5G66040 and AtCg00070 and AtCg00080 and AtCg00220 and AtCg00270 and AtCg00300 and AtCg00550 and AtCg00560 and AtCg00570 and AtCg00580 and AtCg00690 and AtCg00700) or (ATTanz_1_CG10040 and ATTanz_1_CG10540 and ATTanz_1_CG10930 and